Carbapenem biosynthesis - Acinetobacter sp. TGL-Y2
KEGG pathway acv00332
Organism: Acinetobacter sp. TGL-Y2 (Prokaryotes > Bacteria > other Gammaproteobacteria > Acinetobacter)
Genes are placed on KEGG's reference pathway by orthology. The organism may not use every step.
Class: Metabolism > Biosynthesis of other secondary metabolites

Carbapenems are broad-spectrum beta-lactam antibiotics, which are often considered as the antibiotics of last resort. A naturally occurring carbapenem, thienamycin, was first discovered in Streptomyces cattleya. This diagram shows how a simple carbapenem, carbapenem-3-carboxylate, is synthesized from malonyl-CoA and pyrroline-5-carboxylate. For structurally complex carbapenems, such as thienamycin, olivanic acid, epi-thienamycin and carbapenems of the OA-6129 group, uncertainty remains about the mechanism and timing for the inversion of the C-5 carbapenam bridgehead, the desaturation of the C-2/C-3 bond and the attachment of the C-2 and C-6 side chains.

Reactions
L-Glutamate => L-Glutamyl 5-phosphate. ATP + L-Glutamate <=> ADP + L-Glutamyl 5-phosphate (R00239, EC 2.7.2.11). Catalysed by glutamate 5-kinase: AMD27_06575.
L-Glutamyl 5-phosphate => L-Glutamate 5-semialdehyde. L-Glutamate 5-semialdehyde + Orthophosphate + NADP+ <=> L-Glutamyl 5-phosphate + NADPH + H+ (R03313, EC 1.2.1.41). Catalysed by glutamate-5-semialdehyde dehydrogenase: AMD27_02430.
